Butanol Biosynthesis in Rubrobacter xylanophilus DSM 9941
Subsystem of Rubrobacter xylanophilus DSM 9941 SEED model (ModelSEED/ProjectNotebooks), a genome-scale metabolic model of Rubrobacter xylanophilus DSM 9941. It holds 3 reactions and 8 genes.

reaction | equation | compartment | EC | gene rule | PMID
rxn01452: (S)-3-Hydroxybutanoyl-CoA:NADP+ oxidoreductase | NADP + (S)-3-Hydroxybutyryl-CoA ⇌ NADPH + H+ + Acetoacetyl-CoA | cytosol | 1.1.1.157 | peg.1607 | -
rxn02167: (S)-3-Hydroxybutanoyl-CoA hydro-lyase | (S)-3-Hydroxybutyryl-CoA ⇌ H2O + Crotonyl-CoA | cytosol | 4.2.1.17 | peg.1596 or peg.1809 or peg.1994 or peg.2048 or peg.2155 or peg.344 | -
rxn00868: Butanoyl-CoA:(acceptor) 2,3-oxidoreductase | NADH + H+ + Crotonyl-CoA → NAD + Butyryl-CoA | cytosol | 1.3.1.44 | peg.2183 | -

Genes: peg.2183, peg.1607, peg.1596, peg.1809, peg.1994, peg.2048, peg.2155, peg.344